One subsystem of reduced_model_S42 (LewisLabUCSD/iCHO3K), a genome-scale metabolic model of an organism or community that the file does not name: 9 reactions and 20 genes.

1. 1-acylglycerol-3-phosphate O-acyltransferase 1
   rtotal2coa c + lysophosphatidic acid => CoA + phosphatidate(2-)  (cytosol)
   Genes: Agpat1 or Agpat2 or Agpat3 or Agpat4 or Agpat5 or Gpat4

2. phosphatidic acid phosphatase
   h2o + phosphatidate(2-) => phosphate + Diacylglycerol  (cytosol)
   Genes: Plpp3 or Plpp1 or Plpp2 or Plpp5

3. diacylglycerol acyltransferase
   Diacylglycerol + rtotal3coa c => CoA + triglyceride  (cytosol)
   Genes: Dgat2 or Dgat1

4. Triacylglycerol Lipase
   h2o + triglyceride => H+ + Diacylglycerol + r total 3 position  (cytosol)
   Genes: Lpl or Pnpla3 or Pnpla2

5. lipase
   h2o + Diacylglycerol => H+ + monoacylglycerol 2 + rtotal c  (cytosol)
   Genes: Lipe

6. Acylglycerol Lipase
   h2o + monoacylglycerol 2 => H+ + glycerol + r total 2 position  (cytosol)
   Genes: Lipe

7. Glyceraldehyde oxidoreductase (NADP)
   NADP+ + glycerol <=> H+ + NADPH + d-glyceraldehyde  (cytosol)
   Genes: Akr1a1 or Akr1b1 or Akr1b8

8. dihydroxyacetone phosphate acyltransferase
   dihydroxyacetone phosphate + rtotalcoa c => CoA + Dihydroxyacetone phosphate acyl ester  (cytosol)
   Genes: Gnpat

9. Triacylglycerol Lipase, extracellular
   h2o + triglyceride => H+ + Diacylglycerol + r total 3 position  (extracellular space)
   Genes: Lpl or Lipe

Subsystem: GLYCEROLIPID METABOLISM